Glycolysis / Gluconeogenesis in Danio rerio
Subsystem of Path2Models BMID000000142036, a genome-scale metabolic model of Danio rerio. It holds 41 reactions and 80 genes.
The model assigns no subsystems; reactions are grouped by the KEGG pathway of their KEGG reaction, so a group may be only a fragment of its pathway. Arrows are two-way because the pipeline did not curate directions.

- D-fructofuranose 1,6-bisphosphate(4-) ⇌ D-glyceraldehyde 3-phosphate + glycerone phosphate in the intracellular. D-fructose-1,6-bisphosphate D-glyceraldehyde-3-phosphate-lyase (glycerone-phosphate-forming) (EC 4.1.2.13), encoded by aldob or aldoaa or aldocb or aldoab or aldoca.
- H(+) + NADH(2-) + 3-phosphonato-D-glyceroyl phosphate(4-) ⇌ D-glyceraldehyde 3-phosphate + NAD(+) + phosphate in the intracellular. D-glyceraldehyde-3-phosphate:NAD+ oxidoreductase (phosphorylating) (EC 1.2.1.12, 1.2.1.13, 1.2.1.59), encoded by gapdh or gapdhs.
- glycerone phosphate ⇌ D-glyceraldehyde 3-phosphate in the intracellular. D-glyceraldehyde-3-phosphate aldose-ketose-isomerase (EC 5.3.1.1), encoded by tpi1a or tpi1b.
- H(+) + 3-phosphonato-D-glyceroyl phosphate(4-) + NADPH ⇌ NADP(+) + D-glyceraldehyde 3-phosphate + phosphate in the intracellular. D-glyceraldehyde-3-phosphate:NADP+ oxidoreductase (phosphorylating) (EC 1.2.1.13, 1.2.1.59), encoded by gapdh or gapdhs.
- H2O + NADP(+) + acetaldehyde ⇌ 2 H(+) + acetate + NADPH in the intracellular. Acetaldehyde:NADP+ oxidoreductase (EC 1.2.1.3, 1.2.1.4, 1.2.1.5), encoded by aldh3b1 or aldh1a3 or aldh9a1a.1 or 100332355 or aldh3a2a or aldh7a1 or aldh2.2 or aldh2.1 or aldh9a1b.
- H2O + acetaldehyde + NAD(+) ⇌ 2 H(+) + NADH(2-) + acetate in the intracellular. Acetaldehyde:NAD+ oxidoreductase (EC 1.17.1.4, 1.2.1.18, 1.2.1.19, 1.2.1.21, 1.2.1.22, 1.2.1.24, 1.2.1.28, 1.2.1.3, 1.2.1.31, 1.2.1.32, 1.2.1.36, 1.2.1.39, 1.2.1.41, 1.2.1.46, 1.2.1.47, 1.2.1.48, 1.2.1.5, 1.2.1.69, 1.2.1.8, 1.5.1.12), encoded by aldh9a1a.1 or 100332355 or aldh3a2a or aldh7a1 or aldh2.2 or aldh2.1 or aldh9a1b or aldh3b1 or aldh1a3.
- diphosphate(3-) + AMP + acetyl-CoA(4-) ⇌ CoA + acetate + ATP in the intracellular. Acetate:CoA ligase (AMP-forming) (EC 6.2.1.1), encoded by acss2 or acss1 or acss2l.
- CoA + acetate + ATP ⇌ acetyl-CoA(4-) + ADP + phosphate in the intracellular. Acetate:CoA ligase (ADP-forming) (EC 6.2.1.13), encoded by acss2 or acss1 or acss2l.
- dihydrolipoylprotein + acetyl-CoA(4-) ⇌ CoA + [Dihydrolipoyllysine-residue acetyltransferase] S-acetyldihydrolipoyllysine in the intracellular. acetyl-CoA:enzyme N6-(dihydrolipoyl)lysine S-acetyltransferase (EC 2.3.1.12), encoded by dlat.
- H(+) + [Dihydrolipoyllysine-residue acetyltransferase] S-acetyldihydrolipoyllysine + Thiamine diphosphate ⇌ 2-Hydroxyethyl-ThPP + Enzyme N6-(lipoyl)lysine in the intracellular. R03270 (EC 1.2.4.1), encoded by pdhb or pdha1a or pdha1b.
- H(+) + H(+) + pyruvate + Thiamine diphosphate ⇌ CO(2) + 2-Hydroxyethyl-ThPP in the intracellular. pyruvate:thiamin diphosphate acetaldehydetransferase (decarboxylating) (EC 1.2.4.1, 2.2.1.6, 4.1.1.1), encoded by pdhb or pdha1a or pdha1b.
- H(+) + oxaloacetate + GTP ⇌ CO(2) + GDP(2-) + phosphoenolpyruvate in the intracellular. GTP:oxaloacetate carboxy-lyase (adding GTP;phosphoenolpyruvate-forming) (EC 4.1.1.32), encoded by pck1 or pck2.
- H(+) + CO(2) + phosphoenolpyruvate + IDP ⇌ ITP(3-) + oxaloacetate in the intracellular. ITP:oxaloacetate carboxy-lyase (adding ITP; phosphoenolpyruvate-forming) (EC 4.1.1.32, 4.1.1.49), encoded by pck1 or pck2.
- CO(2) + ADP + phosphoenolpyruvate ⇌ ATP + oxaloacetate in the intracellular. ATP:oxaloacetate carboxy-lyase (transphosphorylating;phosphoenolpyruvate-forming) (EC 4.1.1.49), encoded by pck1 or pck2.
- H(+) + CO(2) + reduced ferredoxin + acetyl-CoA(4-) ⇌ CoA + oxidized ferredoxin + pyruvate in the intracellular. pyruvate:ferredoxin 2-oxidoreductase (CoA-acetylating) (EC 1.2.7.-, 1.2.7.1), encoded by dlat or pdhx or dld or pdhb or pdha1a or pdha1b.
- H(+) + NADH(2-) + pyruvate ⇌ (S)-lactate + NAD(+) in the intracellular. (S)-Lactate:NAD+ oxidoreductase (EC 1.1.1.27), encoded by ldha or ldhba or ldhbb.
- H(+) + NADH(2-) + acetaldehyde ⇌ ethanol + NAD(+) in the intracellular. ethanol:NAD+ oxidoreductase (EC 1.1.1.1, 1.1.1.6, 1.1.1.71, 1.1.1.78), encoded by adh5 or akr1a1b.
- H(+) + NADPH + acetaldehyde ⇌ ethanol + NADP(+) in the intracellular. Ethanol:NADP+ oxidoreductase (EC 1.1.1.1, 1.1.1.184, 1.1.1.191, 1.1.1.2, 1.1.1.21, 1.1.1.215, 1.1.1.263, 1.1.1.265, 1.1.1.283, 1.1.1.71, 1.1.1.72, 1.1.1.79, 1.1.1.91), encoded by akr1a1b or adh5.
- 2 H(+) + 2 ferrocytochrome c + acetaldehyde ⇌ 2 ferricytochrome c + ethanol in the intracellular. ethanol:cytochrome c oxidoreductase (EC 1.1.2.8), encoded by adh5 or akr1a1b.
- 2 H(+) + 2 a reduced cytochrome cL + acetaldehyde ⇌ ethanol + 2 Cytochrome cL in the intracellular. ethanol:cytochrome c oxidoreductase (EC 1.1.2.7), encoded by adh5 or akr1a1b.
- H(+) + NADH(2-) + Enzyme N6-(lipoyl)lysine ⇌ dihydrolipoylprotein + NAD(+) in the intracellular. enzyme N6-(dihydrolipoyl)lysine:NAD+ oxidoreductase (EC 1.8.1.4), encoded by dld or dlst or ogdhl or ogdha or ogdhb.
- pyruvate + ATP ⇌ H(+) + ADP + phosphoenolpyruvate in the intracellular. ATP:pyruvate 2-O-phosphotransferase (EC 2.7.1.40), encoded by pklr or pkma or pkmb or nme2b.1 or nme2b.2 or nme3 or nme7 or nme2a or nme4 or nme5 or nme6.
- H2O + phosphoenolpyruvate ⇌ 2-phospho-D-glycerate in the intracellular. 2-phospho-D-glycerate hydro-lyase (phosphoenolpyruvate-forming) (EC 4.2.1.11), encoded by eno1a or eno3 or eno1b or eno2 or eno4.
- 3-phospho-D-glycerate ⇌ 2-phospho-D-glycerate in the intracellular. 2-Phospho-D-glycerate 2,3-phosphomutase (EC 5.4.2.1, 5.4.2.4), encoded by pgam1a or pgam1b or bpgm or pgam2.
- H(+) + D-fructofuranose 1,6-bisphosphate(4-) + ADP ⇌ ATP + beta-D-fructofuranose 6-phosphate(2-) in the intracellular. ATP:D-fructose-6-phosphate 1-phosphotransferase (EC 2.7.1.11), encoded by pfkma or pfkpa or pfkpb or pfkmb or pfkla or fbp1b or fbp1a or fbp2.
- H2O + D-fructofuranose 1,6-bisphosphate(4-) ⇌ beta-D-fructofuranose 6-phosphate(2-) + phosphate in the intracellular. D-Fructose-1,6-bisphosphate 1-phosphohydrolase (EC 3.1.3.11), encoded by fbp1b or fbp1a or fbp2 or pfkma or pfkpa or pfkpb or pfkmb or pfkla.
- beta-D-fructofuranose 6-phosphate(2-) ⇌ alpha-D-glucose 6-phosphate(2-) in the intracellular. alpha-D-Glucose 6-phosphate ketol-isomerase (EC 5.3.1.9), encoded by gpia or gpib.
- alpha-D-glucose 6-phosphate(2-) ⇌ alpha-D-glucose 1-phosphate(2-) in the intracellular. alpha-D-Glucose 1-phosphate 1,6-phosphomutase (EC 5.4.2.10, 5.4.2.2, 5.4.2.5, 5.4.2.6, 5.4.2.8), encoded by pgm1 or pgm2.
- alpha-D-glucose 6-phosphate(2-) ⇌ beta-D-glucose 6-phosphate(2-) in the intracellular. alpha-D-Glucose 6-phosphate ketol-isomerase (EC 5.1.3.15, 5.3.1.9), encoded by gpia or gpib.
- beta-D-fructofuranose 6-phosphate(2-) ⇌ beta-D-glucose 6-phosphate(2-) in the intracellular. D-glucose-6-phosphate aldose-ketose-isomerase (EC 5.3.1.9), encoded by gpia or gpib.
- H(+) + beta-D-glucose 6-phosphate(2-) + ADP ⇌ beta-D-glucose + ATP in the intracellular. ATP:beta-D-glucose 6-phosphotransferase (EC 2.7.1.1, 2.7.1.2), encoded by hk2 or hk2 or hkdc1 or hk2 or hk1 or gck.
- beta-D-glucose ⇌ alpha-D-glucose in the intracellular. D-glucose 1-epimerase (EC 5.1.3.3), encoded by galm.
- H(+) + alpha-D-glucose 6-phosphate(2-) + ADP ⇌ ATP + alpha-D-glucose in the intracellular. ATP:alpha-D-glucose 6-phosphotransferase (EC 2.7.1.1, 2.7.1.2), encoded by gck or hk2 or hk2 or hkdc1 or hk2 or hk1 or g6pc1b or g6pc1a.1 or adpgk or g6pc1a.2.
- H2O + alpha-D-glucose 6-phosphate(2-) ⇌ phosphate + alpha-D-glucose in the intracellular. alpha-D-Glucose 6-phosphate phosphohydrolase (EC 3.1.3.9), encoded by g6pc1b or g6pc1a.1 or g6pc1a.2 or hk2 or hk2 or hkdc1 or hk2 or hk1 or adpgk or gck.
- H(+) + AMP + alpha-D-glucose 6-phosphate(2-) ⇌ ADP + alpha-D-glucose in the intracellular. ADP:D-glucose 6-phosphotransferase (EC 2.7.1.147), encoded by adpgk or g6pc1b or hk2 or hk2 or hkdc1 or hk2 or hk1 or g6pc1a.1 or g6pc1a.2 or gck.
- an oligophosphate + alpha-D-glucose ⇌ an oligophosphate + alpha-D-glucose 6-phosphate(2-) in the intracellular. Polyphosphate:D-glucose 6-phosphotransferase (EC 2.7.1.63), encoded by g6pc1b or hk2 or hk2 or hkdc1 or hk2 or hk1 or g6pc1a.1 or adpgk or g6pc1a.2 or gck.
- H(+) + AMP + beta-D-glucose 6-phosphate(2-) ⇌ beta-D-glucose + ADP in the intracellular. ADP:D-glucose 6-phosphotransferase (EC 2.7.1.147), encoded by adpgk.
- H(+) + AMP + D-fructofuranose 1,6-bisphosphate(4-) ⇌ ADP + beta-D-fructofuranose 6-phosphate(2-) in the intracellular. ADP:D-fructose-6-phosphate 1-phosphotransferase (EC 2.7.1.146), encoded by fbp1b or fbp1a or fbp2 or pfkma or pfkpa or pfkpb or pfkmb or pfkla.
- H2O + 2,3-bisphosphonato-D-glycerate(5-) ⇌ 3-phospho-D-glycerate + phosphate in the intracellular. 2,3-bisphospho-D-glycerate 2-phosphohydrolase (EC 3.1.3.13, 5.4.2.4), encoded by bpgm.
- 3-phosphonato-D-glyceroyl phosphate(4-) + ADP ⇌ 3-phospho-D-glycerate + ATP in the intracellular. ATP:3-phospho-D-glycerate 1-phosphotransferase (EC 2.7.2.3), encoded by pgk1.
- H(+) + 2,3-bisphosphonato-D-glycerate(5-) ⇌ 3-phosphonato-D-glyceroyl phosphate(4-) in the intracellular. 3-phospho-D-glycerate 1,2-phosphomutase (EC 5.4.2.1, 5.4.2.4), encoded by bpgm.